Xenobiotic tolerance in an organism or community that the file does not name
Subsystem of SRR9206171.asm1 (Gibbons-Lab/2021_microbiome_course_data), a genome-scale metabolic model of an organism or community that the file does not name. It holds 11 reactions and 3 genes.
The model file names no subsystems; reactions are grouped by the subsystem or pathway that their identifiers have in BiGG, VMH, KEGG or MetaCyc, so a group may be only a fragment of its pathway.

- H+ + 2 NADPH + 2 4 6 Trinitrotoluene -> 4 Hydroxylamino 2 6 dinitrotoluene + H2O + 2 NADP+ in the cytosol. TNT nitroreductase 4 Hydroxylamino 2 6 dinitrotoluene, encoded by k141_34_116.
- 4 Hydroxylamino 2 6 dinitrotoluene + 2 4 6 trinitrotoluene Meisenheimer dihydride complex -> N N bis 3 5 dinitrotolyl amine + H2O + Nitrite in the cytosol. 2 4 6 dinitrotoluene meisenheimer dihydrideTNT derived hydroxylamines condensation, spontaneous (no gene).
- N N bis 3 5 dinitrotolyl amine [cytosol] + H+ [periplasm] -> N N bis 3 5 dinitrotolyl amine [extracellular space] + H+ [cytosol]. N N bis 3 5 dinitrotolyl  amine extrusion pump, encoded by k141_31_47 and k141_40_71.
- H+ + 2 NADH + 2 4 6 Trinitrotoluene -> 4 Hydroxylamino 2 6 dinitrotoluene + H2O + 2 NAD+ in the cytosol. TNT nitroreductase 4 Hydroxylamino 2 6 dinitrotoluene, encoded by k141_34_116.
- H+ + 2 NADPH + 2 4 6 Trinitrotoluene -> 2 Hydroxylamino 4 6 dinitrotoluene + H2O + 2 NADP+ in the cytosol. TNT nitroreductase 2 Hydroxylamino 4 6 dinitrotoluene, encoded by k141_34_116.
- 2 Hydroxylamino 4 6 dinitrotoluene + 2 4 6 trinitrotoluene Meisenheimer dihydride complex -> N 2 methyl 3 5 dinitrophenyl 4 methyl 3 5 dinitroaniline + H2O + Nitrite in the cytosol. 2 4 6 dinitrotoluene meisenheimer dihydrideTNT derived hydroxylamines condensation, spontaneous (no gene).
- N 2 methyl 3 5 dinitrophenyl 4 methyl 3 5 dinitroaniline [cytosol] + H+ [periplasm] -> N 2 methyl 3 5 dinitrophenyl 4 methyl 3 5 dinitroaniline [extracellular space] + H+ [cytosol]. N  2 methyl 3 5 dinitrophenyl  4 methyl 3 5 dinitroaniline extrusion pump, encoded by k141_31_47 and k141_40_71.
- H+ + 2 NADH + 2 4 6 Trinitrotoluene -> 2 Hydroxylamino 4 6 dinitrotoluene + H2O + 2 NAD+ in the cytosol. TNT nitroreductase 2 Hydroxylamino 4 6 dinitrotoluene, encoded by k141_34_116.
- H+ + NADPH + 2 2 4 6 Trinitrotoluene -> NADP+ + 2 2 4 6 Trinitrotoluene Meisenheimer monohydride complex in the cytosol. TNT nitroreductase Meisenheimer monohydride complex forming, no gene assigned.
- H+ + NADPH + 2 2 4 6 Trinitrotoluene Meisenheimer monohydride complex -> NADP+ + 2 2 4 6 trinitrotoluene Meisenheimer dihydride complex in the cytosol. TNT nitroreductase Meisenheimer dihydride complex forming, no gene assigned.
- H+ [periplasm] + 2 4 6 Trinitrotoluene [cytosol] -> H+ [cytosol] + 2 4 6 Trinitrotoluene [extracellular space]. 2 4 6 trinitrotoluene extrusion pump, encoded by k141_31_47 and k141_40_71.

Genes: k141_31_47, k141_40_71, k141_34_116